AGORA 1.03 Clostridium methoxybenzovorans SR3: Fatty acid synthesis
Organism: Clostridium methoxybenzovorans SR3
124 reactions and 18 genes.

reaction | equation | compartment | EC | gene rule | PMID
3-hydroxyacyl-[acyl-carrier-protein] dehydratase (n-C12:1) | (R)-3-hydroxy-cis-dodec-5-enoyl-[acyl-carrier protein] -> H2O + trans-3-cis-5-dodecenoyl-[acyl-carrier protein] | cytosol | 4.2.1.61 | - | -
enoyl-[acyl-carrier-protein] reductase (NADH) (n-C12:1) | H+ + NADH + trans-3-cis-5-dodecenoyl-[acyl-carrier protein] -> cis-dodec-5-enoyl-[acyl-carrier protein] (n-C12:1) + NAD+ | cytosol | 1.3.1.9 | - | -
3-oxoacyl-[acyl-carrier-protein] synthase (n-C14:1) | cis-dodec-5-enoyl-[acyl-carrier protein] (n-C12:1) + H+ + Malonyl-[acyl-carrier protein] -> 3-oxo-cis-myristol-7-eoyl-[acyl-carrier protein] + acyl carrier protein + CO2 | cytosol | 2.3.1.41 | - | -
acyl-[acyl-carrier-protein] synthetase  (n-C12:0) | acyl carrier protein + ATP + laurate -> AMP + Dodecanoyl-ACP (n-C12:0ACP) + Diphosphate | cytosol | 6.2.1. | - | -
3-oxoacyl-[acyl-carrier-protein] synthase (n-C14:0) | Dodecanoyl-ACP (n-C12:0ACP) + H+ + Malonyl-[acyl-carrier protein] -> 3-Oxotetradecanoyl-[acyl-carrier protein] + acyl carrier protein + CO2 | cytosol | 2.3.1.86 | g.209093.CDS.5632 and g.209093.CDS.5842 | -
3-oxoacyl-[acyl-carrier-protein] reductase (n-C14:0) | 3-Oxotetradecanoyl-[acyl-carrier protein] + H+ + NADPH <-> (R)-3-Hydroxytetradecanoyl-[acyl-carrier protein] + NADP+ | cytosol | 1.1.1.100, 2.3.1.-, 2.3.1.85 | g.209093.CDS.1030 or g.209093.CDS.1406 or g.209093.CDS.2718 or g.209093.CDS.5702 or g.209093.CDS.2673 or g.209093.CDS.3921 | -
3-hydroxyacyl-[acyl-carrier-protein] dehydratase (n-C14:0) | (R)-3-Hydroxytetradecanoyl-[acyl-carrier protein] -> H2O + trans-Tetradec-2-enoyl-[acyl-carrier protein] | cytosol | 2.3.1.-, 2.3.1.85, 2.3.1.86 | g.209093.CDS.5160 | -
3-hydroxyacyl-[acyl-carrier-protein] dehydratase (n-C14:1) | (R)-3-hydroxy-cis-myristol-7-eoyl-[acyl-carrier protein] -> H2O + trans-3-cis-7-myristoleoyl-[acyl-carrier protein] | cytosol | 4.2.1.61 | - | -
3-hydroxyacyl-[acyl-carrier-protein] dehydratase (n-C16:1) | (R)-3-hydroxy-cis-palm-9-eoyl-[acyl-carrier protein] -> H2O + trans-3-cis-9-palmitoleoyl-[acyl-carrier protein] | cytosol | 4.2.1.61 | - | -
enoyl-[acyl-carrier-protein] reductase (NADH) (n-C16:1) | H+ + NADH + trans-3-cis-9-palmitoleoyl-[acyl-carrier protein] -> cis-hexadec-9-enoyl-[acyl-carrier protein] (n-C16:1) + NAD+ | cytosol | 1.3.1.9 | - | -
3-oxoacyl-[acyl-carrier-protein] synthase (n-C18:1) | H+ + cis-hexadec-9-enoyl-[acyl-carrier protein] (n-C16:1) + Malonyl-[acyl-carrier protein] -> 3-oxo-cis-vacc-11-enoyl-[acyl-carrier protein] + acyl carrier protein + CO2 | cytosol | 2.3.1.179 | - | -
3-hydroxyacyl-[acyl-carrier-protein] dehydratase (n-C18:1) | (R)-3-hydroxy-cis-vacc-11-enoyl-[acyl-carrier protein] -> H2O + trans-3-cis-11-vacceoyl-[acyl-carrier protein] | cytosol | 4.2.1.61 | - | -
enoyl-[acyl-carrier-protein] reductase (NADH) (n-C18:1) | H+ + NADH + trans-3-cis-11-vacceoyl-[acyl-carrier protein] -> NAD+ + cis-octadec-11-enoyl-[acyl-carrier protein] (n-C18:1) | cytosol | 1.3.1.9 | - | -
3-oxoacyl-[acyl-carrier-protein] synthase (n-C10:0) | H+ + Malonyl-[acyl-carrier protein] + Octanoyl-ACP (n-C8:0ACP) -> 3-Oxodecanoyl-[acyl-carrier protein] + acyl carrier protein + CO2 | cytosol | 2.3.1.86 | g.209093.CDS.5842 and g.209093.CDS.5632 | -
3-oxoacyl-[acyl-carrier-protein] reductase (n-C10:0) | 3-Oxodecanoyl-[acyl-carrier protein] + H+ + NADPH <-> (R)-3-Hydroxydecanoyl-[acyl-carrier protein] + NADP+ | cytosol | 1.1.1.100, 2.3.1.-, 2.3.1.85 | g.209093.CDS.3921 or g.209093.CDS.2673 or g.209093.CDS.5702 or g.209093.CDS.2718 or g.209093.CDS.1030 or g.209093.CDS.1406 | -
3-hydroxyacyl-[acyl-carrier-protein] dehydratase (n-C10:0) | (R)-3-Hydroxydecanoyl-[acyl-carrier protein] -> H2O + trans-Dec-2-enoyl-[acyl-carrier protein] | cytosol | 2.3.1.-, 2.3.1.85, 2.3.1.86 | g.209093.CDS.5160 | -
10-methyl-undecanoyl-ACPmalonyl-[acyl-carrier-protein] C-acyltransferase (decarboxylating) | 10-methyl-undecanoyl-ACP + H+ + Malonyl-[acyl-carrier protein] -> 12-methyl-3-oxo-tridecanoyl-ACP + acyl carrier protein + CO2 | cytosol | - | g.209093.CDS.5842 and g.209093.CDS.5632 | -
12-methyl-3-oxo-tridecanoyl-ACPNADP+ oxidoreductase | 12-methyl-3-oxo-tridecanoyl-ACP + H+ + NADPH <-> 12-methyl-3-hydroxy-tridecanoyl-ACP + NADP+ | cytosol | - | g.209093.CDS.5702 or g.209093.CDS.2718 or g.209093.CDS.2673 or g.209093.CDS.3921 or g.209093.CDS.1406 or g.209093.CDS.1030 | -
12-methyl-3-hydroxy-tridecanoyl-ACP hydro-lyase | 12-methyl-3-hydroxy-tridecanoyl-ACP -> 12-methyl-trans-tridec-2-enoyl-ACP + H2O | cytosol | - | g.209093.CDS.5160 | -
3-oxoacyl-[acyl-carrier-protein] synthase (n-C12:0) | Decanoyl-ACP (n-C10:0ACP) + H+ + Malonyl-[acyl-carrier protein] -> 3-Oxododecanoyl-[acyl-carrier protein] + acyl carrier protein + CO2 | cytosol | 2.3.1.86 | g.209093.CDS.5632 and g.209093.CDS.5842 | -
3-oxoacyl-[acyl-carrier-protein] reductase (n-C12:0) | 3-Oxododecanoyl-[acyl-carrier protein] + H+ + NADPH <-> (R)-3-Hydroxydodecanoyl-[acyl-carrier protein] + NADP+ | cytosol | 1.1.1.100, 2.3.1.-, 2.3.1.85 | g.209093.CDS.2718 or g.209093.CDS.5702 or g.209093.CDS.3921 or g.209093.CDS.2673 or g.209093.CDS.1406 or g.209093.CDS.1030 | -
3-hydroxyacyl-[acyl-carrier-protein] dehydratase (n-C12:0) | (R)-3-Hydroxydodecanoyl-[acyl-carrier protein] -> H2O + trans-Dodec-2-enoyl-[acyl-carrier protein] | cytosol | 2.3.1.-, 2.3.1.85, 2.3.1.86 | g.209093.CDS.5160 | -
3-oxoacyl-[acyl-carrier-protein] synthase (n-C12:1) | cis-dec-3-enoyl-[acyl-carrier protein] (n-C10:1) + H+ + Malonyl-[acyl-carrier protein] -> 3-oxo-cis-dodec-5-enoyl-[acyl-carrier protein] + acyl carrier protein + CO2 | cytosol | 2.3.1.41 | - | -
12-methyl-tridecanoyl-ACPmalonyl-[acyl-carrier-protein] C-acyltransferase (decarboxylating) | 12-methyl-tridecanoyl-ACP + H+ + Malonyl-[acyl-carrier protein] -> 14-methyl-3-oxo-pentadecanoyl-ACP + acyl carrier protein + CO2 | cytosol | - | g.209093.CDS.5632 and g.209093.CDS.5842 | -
14-methyl-3-oxo-pentadecanoyl-ACPNADP+ oxidoreductase | 14-methyl-3-oxo-pentadecanoyl-ACP + H+ + NADPH <-> 14-methyl-3-hydroxy-pentadecanoyl-ACP + NADP+ | cytosol | - | g.209093.CDS.2718 or g.209093.CDS.5702 or g.209093.CDS.3921 or g.209093.CDS.2673 or g.209093.CDS.1030 or g.209093.CDS.1406 | -
14-methyl-3-hydroxy-pentadecanoyl-ACP hydro-lyase | 14-methyl-3-hydroxy-pentadecanoyl-ACP -> 14-methyl-trans-pentadec-2-enoyl-ACP + H2O | cytosol | - | g.209093.CDS.5160 | -
3-oxoacyl-[acyl-carrier-protein] synthase (n-C16:0) | H+ + Malonyl-[acyl-carrier protein] + Myristoyl-ACP (n-C14:0ACP) -> 3-Oxohexadecanoyl-[acyl-carrier protein] + acyl carrier protein + CO2 | cytosol | 2.3.1.86 | g.209093.CDS.5632 and g.209093.CDS.5842 | -
3-oxoacyl-[acyl-carrier-protein] reductase (n-C16:0) | 3-Oxohexadecanoyl-[acyl-carrier protein] + H+ + NADPH <-> R-3-hydroxypalmitoyl-[acyl-carrier protein] + NADP+ | cytosol | 1.1.1.100, 2.3.1.-, 2.3.1.85 | g.209093.CDS.1406 or g.209093.CDS.1030 or g.209093.CDS.2673 or g.209093.CDS.3921 or g.209093.CDS.5702 or g.209093.CDS.2718 | -
3-hydroxyacyl-[acyl-carrier-protein] dehydratase (n-C16:0) | R-3-hydroxypalmitoyl-[acyl-carrier protein] -> H2O + trans-Hexadec-2-enoyl-[acyl-carrier protein] | cytosol | 2.3.1.-, 2.3.1.85, 2.3.1.86 | g.209093.CDS.5160 | -
3-oxoacyl-[acyl-carrier-protein] synthase (n-C16:1) | H+ + Malonyl-[acyl-carrier protein] + cis-tetradec-7-enoyl-[acyl-carrier protein] (n-C14:1) -> 3-oxo-cis-palm-9-eoyl-[acyl-carrier protein] + acyl carrier protein + CO2 | cytosol | 2.3.1.41 | - | -
3-oxoacyl-[acyl-carrier-protein] synthase (n-C18:0) | H+ + Malonyl-[acyl-carrier protein] + Palmitoyl-ACP (n-C16:0ACP) -> 3-Oxooctadecanoyl-[acyl-carrier protein] + acyl carrier protein + CO2 | cytosol | 2.3.1.41 | g.209093.CDS.5632 and g.209093.CDS.5842 | -
3-oxoacyl-[acyl-carrier-protein] reductase (n-C18:0) | 3-Oxooctadecanoyl-[acyl-carrier protein] + H+ + NADPH <-> (R)-3-Hydroxyoctadecanoyl-[acyl-carrier protein] + NADP+ | cytosol | 1.1.1.100 | g.209093.CDS.1030 or g.209093.CDS.1406 or g.209093.CDS.2673 or g.209093.CDS.3921 or g.209093.CDS.5702 or g.209093.CDS.2718 | -
3-hydroxyacyl-[acyl-carrier-protein] dehydratase (n-C18:0) | (R)-3-Hydroxyoctadecanoyl-[acyl-carrier protein] -> H2O + trans-octadec-2-enoyl-[acyl-carrier protein] | cytosol | 2.3.1.-, 4.2.1.-, 4.2.1.61 | g.209093.CDS.5160 | -
2-methylpropionyl-ACPmalonyl-[acyl-carrier-protein] C-acyltransferase (decarboxylating) | 2-methylpropionyl-ACP,isobutyryl-ACP + H+ + Malonyl-[acyl-carrier protein] -> 4-methyl-3-oxo-pentanoyl-ACP + acyl carrier protein + CO2 | cytosol | - | g.209093.CDS.5632 and g.209093.CDS.5842 | -
4-methyl-3-oxo-pentanoyl-ACPNADP+ oxidoreductase | 4-methyl-3-oxo-pentanoyl-ACP + H+ + NADPH <-> 4-methyl-3-hydroxy-pentanoyl-ACP + NADP+ | cytosol | - | g.209093.CDS.1406 or g.209093.CDS.1030 or g.209093.CDS.3921 or g.209093.CDS.2673 or g.209093.CDS.2718 or g.209093.CDS.5702 | -
4-methyl-3-hydroxy-pentanoyl-ACP hydro-lyase | 4-methyl-3-hydroxy-pentanoyl-ACP -> 4-methyl-trans-pent-2-enoyl-ACP + H2O | cytosol | - | g.209093.CDS.5160 | -
3-methylbutanoyl-ACPmalonyl-[acyl-carrier-protein] C-acyltransferase (decarboxylating) | 3-methylbutanoyl-ACP,isovaleryl-ACP + H+ + Malonyl-[acyl-carrier protein] -> 5-methyl-3-oxo-hexanoyl-ACP + acyl carrier protein + CO2 | cytosol | - | g.209093.CDS.5632 and g.209093.CDS.5842 | -
5-methyl-3-oxo-hexanoyl-ACPNADP+ oxidoreductase | 5-methyl-3-oxo-hexanoyl-ACP + H+ + NADPH <-> 5-methyl-3-hydroxy-hexanoyl-ACP + NADP+ | cytosol | - | g.209093.CDS.1030 or g.209093.CDS.1406 or g.209093.CDS.2673 or g.209093.CDS.3921 or g.209093.CDS.2718 or g.209093.CDS.5702 | -
5-methyl-3-hydroxy-hexanoyl-ACP hydro-lyase | 5-methyl-3-hydroxy-hexanoyl-ACP -> 5-methyl-trans-hex-2-enoyl-ACP + H2O | cytosol | - | g.209093.CDS.5160 | -
5mthex2eACP[c][e]:nad[c]P+ oxidoreductase (A-specific) | 5-methyl-trans-hex-2-enoyl-ACP + H+ + NADPH -> 5-methyl-hexanoyl-ACP + NADP+ | cytosol | - | unknown gene | -
5-methyl-hexanoyl-ACPmalonyl-[acyl-carrier-protein] C-acyltransferase (decarboxylating) | 5-methyl-hexanoyl-ACP + H+ + Malonyl-[acyl-carrier protein] -> 7-methyl-3-oxo-octanoyl-ACP + acyl carrier protein + CO2 | cytosol | - | g.209093.CDS.5842 and g.209093.CDS.5632 | -
7-methyl-3-oxo-octanoyl-ACPNADP+ oxidoreductase | 7-methyl-3-oxo-octanoyl-ACP + H+ + NADPH <-> 7-methyl-3-hydroxy-octanoyl-ACP + NADP+ | cytosol | - | g.209093.CDS.1030 or g.209093.CDS.1406 or g.209093.CDS.2718 or g.209093.CDS.5702 or g.209093.CDS.2673 or g.209093.CDS.3921 | -
7-methyl-3-hydroxy-octanoyl-ACP hydro-lyase | 7-methyl-3-hydroxy-octanoyl-ACP -> 7-methyl-trans-oct-2-enoyl-ACP + H2O | cytosol | - | g.209093.CDS.5160 | -
7mtoct2eACP[c][e]:nad[c]P+ oxidoreductase (A-specific) | 7-methyl-trans-oct-2-enoyl-ACP + H+ + NADPH -> 7-methyl-octanoyl-ACP + NADP+ | cytosol | - | unknown gene | -
7-methyl-octanoyl-ACPmalonyl-[acyl-carrier-protein] C-acyltransferase (decarboxylating) | 7-methyl-octanoyl-ACP + H+ + Malonyl-[acyl-carrier protein] -> 9-methyl-3-oxo-decanoyl-ACP + acyl carrier protein + CO2 | cytosol | - | g.209093.CDS.5842 and g.209093.CDS.5632 | -
9-methyl-3-oxo-decanoyl-ACPNADP+ oxidoreductase | 9-methyl-3-oxo-decanoyl-ACP + H+ + NADPH <-> 9-methyl-3-hydroxy-decanoyl-ACP + NADP+ | cytosol | - | g.209093.CDS.1406 or g.209093.CDS.1030 or g.209093.CDS.2718 or g.209093.CDS.5702 or g.209093.CDS.3921 or g.209093.CDS.2673 | -
9-methyl-3-hydroxy-decanoyl-ACP hydro-lyase | 9-methyl-3-hydroxy-decanoyl-ACP -> 9-methyl-trans-dec-2-enoyl-ACP + H2O | cytosol | - | g.209093.CDS.5160 | -
9-methyl-trans-dec-2-enoyl-ACPNAD+ oxidoreductase (A-specific) | 9-methyl-trans-dec-2-enoyl-ACP + H+ + NADH -> 9-methyl-decanoyl-ACP + NAD+ | cytosol | - | unknown gene | -
9-methyl-decanoyl-ACPmalonyl-[acyl-carrier-protein] C-acyltransferase (decarboxylating) | 9-methyl-decanoyl-ACP + H+ + Malonyl-[acyl-carrier protein] -> 11-methyl-3-oxo-dodecanoyl-ACP + acyl carrier protein + CO2 | cytosol | - | g.209093.CDS.5632 and g.209093.CDS.5842 | -
11-methyl-3-oxo-dodecanoyl-ACPNADP+ oxidoreductase | 11-methyl-3-oxo-dodecanoyl-ACP + H+ + NADPH <-> 11-methyl-3-hydroxy-dodecanoyl-ACP + NADP+ | cytosol | - | g.209093.CDS.1030 or g.209093.CDS.1406 or g.209093.CDS.2673 or g.209093.CDS.3921 or g.209093.CDS.5702 or g.209093.CDS.2718 | -
11-methyl-3-hydroxy-dodecanoyl-ACP hydro-lyase | 11-methyl-3-hydroxy-dodecanoyl-ACP -> 11-methyl-trans-dodec-2-enoyl-ACP + H2O | cytosol | - | g.209093.CDS.5160 | -
11-methyl-trans-dodec-2-enoyl-ACPNAD+ oxidoreductase (A-specific) | 11-methyl-trans-dodec-2-enoyl-ACP + H+ + NADH -> 11-methyl-dodecanoyl-ACP + NAD+ | cytosol | - | unknown gene | -
11-methyl-dodecanoyl-ACPmalonyl-[acyl-carrier-protein] C-acyltransferase (decarboxylating) | 11-methyl-dodecanoyl-ACP + H+ + Malonyl-[acyl-carrier protein] -> 13-methyl-3-oxo-tetra-decanoyl-ACP + acyl carrier protein + CO2 | cytosol | - | g.209093.CDS.5632 and g.209093.CDS.5842 | -
13-methyl-3-oxo-tetra-decanoyl-ACPNADP+ oxidoreductase | 13-methyl-3-oxo-tetra-decanoyl-ACP + H+ + NADPH <-> 13-methyl-3-hydroxy-tetra-decanoyl-ACP + NADP+ | cytosol | - | g.209093.CDS.1406 or g.209093.CDS.1030 or g.209093.CDS.5702 or g.209093.CDS.2718 or g.209093.CDS.2673 or g.209093.CDS.3921 | -
13-methyl-3-hydroxy-tetra-decanoyl-ACP hydro-lyase | 13-methyl-3-hydroxy-tetra-decanoyl-ACP -> 13-methyl-trans-tetra-dec-2-enoyl-ACP + H2O | cytosol | - | g.209093.CDS.5160 | -
13-methyl-trans-tetra-dec-2-enoyl-ACPNAD+ oxidoreductase (A-specific) | 13-methyl-trans-tetra-dec-2-enoyl-ACP + H+ + NADH -> 13-methyl-tetra-decanoyl-ACP + NAD+ | cytosol | - | unknown gene | -
13-methyl-tetra-decanoyl-ACPmalonyl-[acyl-carrier-protein] C-acyltransferase (decarboxylating) | 13-methyl-tetra-decanoyl-ACP + H+ + Malonyl-[acyl-carrier protein] -> 15-methyl-3-oxo-hexa-decanoyl-ACP + acyl carrier protein + CO2 | cytosol | - | g.209093.CDS.5632 and g.209093.CDS.5842 | -
15-methyl-3-oxo-hexa-decanoyl-ACPNADP+ oxidoreductase | 15-methyl-3-oxo-hexa-decanoyl-ACP + H+ + NADPH <-> 15-methyl-3-hydroxy-hexa-decanoyl-ACP + NADP+ | cytosol | - | g.209093.CDS.2673 or g.209093.CDS.3921 or g.209093.CDS.5702 or g.209093.CDS.2718 or g.209093.CDS.1030 or g.209093.CDS.1406 | -
15-methyl-3-hydroxy-hexa-decanoyl-ACP hydro-lyase | 15-methyl-3-hydroxy-hexa-decanoyl-ACP -> 15-methyl-trans-hexa-dec-2-enoyl-ACP + H2O | cytosol | - | g.209093.CDS.5160 | -
15-methyl-trans-hexa-dec-2-enoyl-ACPNAD+ oxidoreductase (A-specific) | 15-methyl-trans-hexa-dec-2-enoyl-ACP + H+ + NADH -> 15-methyl-hexa-decanoyl-ACP + NAD+ | cytosol | - | unknown gene | -
4-methyl-3-oxo-hexanoyl-ACPmalonyl-[acyl-carrier-protein] C-acyltransferase (decarboxylating) | 2-methylbutanoyl-ACP,2-methylbutyryl-ACP + H+ + Malonyl-[acyl-carrier protein] -> 4-methyl-3-oxo-hexanoyl-ACP + acyl carrier protein + CO2 | cytosol | - | g.209093.CDS.5842 and g.209093.CDS.5632 | -
4-methyl-3-oxo-hexanoyl-ACPNADP+ oxidoreductase | 4-methyl-3-oxo-hexanoyl-ACP + H+ + NADPH <-> 4-methyl-3-hydroxy-hexanoyl-ACP + NADP+ | cytosol | - | g.209093.CDS.2718 or g.209093.CDS.5702 or g.209093.CDS.3921 or g.209093.CDS.2673 or g.209093.CDS.1406 or g.209093.CDS.1030 | -
4-methyl-3-hydroxy-hexanoyl-ACP hydro-lyase | 4-methyl-3-hydroxy-hexanoyl-ACP -> 4-methyl-trans-hex-2-enoyl-ACP + H2O | cytosol | - | g.209093.CDS.5160 | -
4mthex2eACP[c][e]:nad[c]P+ oxidoreductase (A-specific) | 4-methyl-trans-hex-2-enoyl-ACP + H+ + NADPH -> 4-methyl-hexanoyl-ACP + NADP+ | cytosol | - | unknown gene | -
4-methyl-hexanoyl-ACPmalonyl-[acyl-carrier-protein] C-acyltransferase (decarboxylating) | 4-methyl-hexanoyl-ACP + H+ + Malonyl-[acyl-carrier protein] -> 6-methyl-3-oxo-octanoyl-ACP + acyl carrier protein + CO2 | cytosol | - | g.209093.CDS.5842 and g.209093.CDS.5632 | -
6-methyl-3-oxo-octanoyl-ACPNADP+ oxidoreductase | 6-methyl-3-oxo-octanoyl-ACP + H+ + NADPH <-> 6-methyl-3-hydroxy-octanoyl-ACP + NADP+ | cytosol | - | g.209093.CDS.1030 or g.209093.CDS.1406 or g.209093.CDS.3921 or g.209093.CDS.2673 or g.209093.CDS.5702 or g.209093.CDS.2718 | -
6-methyl-3-hydroxy-octanoyl-ACP hydro-lyase | 6-methyl-3-hydroxy-octanoyl-ACP -> 6-methyl-trans-oct-2-enoyl-ACP + H2O | cytosol | - | g.209093.CDS.5160 | -
6-methyl-trans-oct-2-enoyl-ACPNAD+ oxidoreductase (A-specific) | 6-methyl-trans-oct-2-enoyl-ACP + H+ + NADH -> 6-methyl-octanoyl-ACP + NAD+ | cytosol | - | unknown gene | -
6-methyl-octanoyl-ACPmalonyl-[acyl-carrier-protein] C-acyltransferase (decarboxylating) | 6-methyl-octanoyl-ACP + H+ + Malonyl-[acyl-carrier protein] -> 8-methyl-3-oxo-decanoyl-ACP + acyl carrier protein + CO2 | cytosol | - | g.209093.CDS.5632 and g.209093.CDS.5842 | -
8-methyl-3-oxo-decanoyl-ACPNADP+ oxidoreductase | 8-methyl-3-oxo-decanoyl-ACP + H+ + NADPH <-> 8-methyl-3-hydroxy-decanoyl-ACP + NADP+ | cytosol | - | g.209093.CDS.1030 or g.209093.CDS.1406 or g.209093.CDS.2673 or g.209093.CDS.3921 or g.209093.CDS.2718 or g.209093.CDS.5702 | -
8-methyl-3-hydroxy-decanoyl-ACP hydro-lyase | 8-methyl-3-hydroxy-decanoyl-ACP -> 8-methyl-trans-dec-2-enoyl-ACP + H2O | cytosol | - | g.209093.CDS.5160 | -
8-methyl-trans-dec-2-enoyl-ACPNAD+ oxidoreductase (A-specific) | 8-methyl-trans-dec-2-enoyl-ACP + H+ + NADH -> 8-methyl-decanoyl-ACP + NAD+ | cytosol | - | unknown gene | -
8-methyl-decanoyl-ACPmalonyl-[acyl-carrier-protein] C-acyltransferase (decarboxylating) | 8-methyl-decanoyl-ACP + H+ + Malonyl-[acyl-carrier protein] -> 10-methyl-3-oxo-dodecanoyl-ACP + acyl carrier protein + CO2 | cytosol | - | g.209093.CDS.5632 and g.209093.CDS.5842 | -
10-methyl-3-oxo-dodecanoyl-ACPNADP+ oxidoreductase | 10-methyl-3-oxo-dodecanoyl-ACP + H+ + NADPH <-> 10-methyl-3-hydroxy-dodecanoyl-ACP + NADP+ | cytosol | - | g.209093.CDS.1406 or g.209093.CDS.1030 or g.209093.CDS.5702 or g.209093.CDS.2718 or g.209093.CDS.3921 or g.209093.CDS.2673 | -
10-methyl-3-hydroxy-dodecanoyl-ACP hydro-lyase | 10-methyl-3-hydroxy-dodecanoyl-ACP -> 10-methyl-trans-dodec-2-enoyl-ACP + H2O | cytosol | - | g.209093.CDS.5160 | -
10mtddec2eACP[c][e]:nad[c]P+ oxidoreductase (A-specific) | 10-methyl-trans-dodec-2-enoyl-ACP + H+ + NADPH -> 10-methyl-dodecanoyl-ACP + NADP+ | cytosol | - | unknown gene | -
10-methyl-dodecanoyl-ACPmalonyl-[acyl-carrier-protein] C-acyltransferase (decarboxylating) | 10-methyl-dodecanoyl-ACP + H+ + Malonyl-[acyl-carrier protein] -> 12-methyl-3-oxo-tetra-decanoyl-ACP + acyl carrier protein + CO2 | cytosol | - | g.209093.CDS.5842 and g.209093.CDS.5632 | -
12-methyl-3-oxo-tetra-decanoyl-ACPNADP+ oxidoreductase | 12-methyl-3-oxo-tetra-decanoyl-ACP + H+ + NADPH <-> 12-methyl-3-hydroxy-tetra-decanoyl-ACP + NADP+ | cytosol | - | g.209093.CDS.2673 or g.209093.CDS.3921 or g.209093.CDS.2718 or g.209093.CDS.5702 or g.209093.CDS.1406 or g.209093.CDS.1030 | -
12-methyl-3-hydroxy-tetra-decanoyl-ACP hydro-lyase | 12-methyl-3-hydroxy-tetra-decanoyl-ACP -> 12-methyl-trans-tetra-dec-2-enoyl-ACP + H2O | cytosol | - | g.209093.CDS.5160 | -
12-methyl-trans-tetra-dec-2-enoyl-ACPNAD+ oxidoreductase (A-specific) | 12-methyl-trans-tetra-dec-2-enoyl-ACP + H+ + NADH -> 12-methyl-tetra-decanoyl-ACP + NAD+ | cytosol | - | unknown gene | -
12-methyl-tetra-decanoyl-ACPmalonyl-[acyl-carrier-protein] C-acyltransferase (decarboxylating) | 12-methyl-tetra-decanoyl-ACP + H+ + Malonyl-[acyl-carrier protein] -> 14-methyl-3-oxo-hexa-decanoyl-ACP + acyl carrier protein + CO2 | cytosol | - | g.209093.CDS.5632 and g.209093.CDS.5842 | -
14-methyl-3-oxo-hexa-decanoyl-ACPNADP+ oxidoreductase | 14-methyl-3-oxo-hexa-decanoyl-ACP + H+ + NADPH <-> 14-methyl-3-hydroxy-hexa-decanoyl-ACP + NADP+ | cytosol | - | g.209093.CDS.1406 or g.209093.CDS.1030 or g.209093.CDS.5702 or g.209093.CDS.2718 or g.209093.CDS.2673 or g.209093.CDS.3921 | -
14-methyl-3-hydroxy-hexa-decanoyl-ACP hydro-lyase | 14-methyl-3-hydroxy-hexa-decanoyl-ACP -> 14-methyl-trans-hexa-dec-2-enoyl-ACP + H2O | cytosol | - | g.209093.CDS.5160 | -
14mtpalm2eACP[c][e]:nad[c]P+ oxidoreductase (A-specific) | 14-methyl-trans-hexa-dec-2-enoyl-ACP + H+ + NADPH -> 14-methyl-hexa-decanoyl-ACP + NADP+ | cytosol | - | unknown gene | -
4-methyl-pentanoyl-ACPmalonyl-[acyl-carrier-protein] C-acyltransferase (decarboxylating) | 4-methyl-pentanoyl-ACP + H+ + Malonyl-[acyl-carrier protein] -> 6-methyl-3-oxo-heptanoyl-ACP + acyl carrier protein + CO2 | cytosol | - | g.209093.CDS.5842 and g.209093.CDS.5632 | -
6-methyl-3-oxo-heptanoyl-ACPNADP+ oxidoreductase | 6-methyl-3-oxo-heptanoyl-ACP + H+ + NADPH <-> 6-methyl-3-hydroxy-heptanoyl-ACP + NADP+ | cytosol | - | g.209093.CDS.3921 or g.209093.CDS.2673 or g.209093.CDS.5702 or g.209093.CDS.2718 or g.209093.CDS.1406 or g.209093.CDS.1030 | -
6-methyl-3-hydroxy-heptanoyl-ACP hydro-lyase | 6-methyl-3-hydroxy-heptanoyl-ACP -> 6-methyl-trans-hept-2-enoyl-ACP + H2O | cytosol | - | g.209093.CDS.5160 | -
3-oxoacyl-[acyl-carrier-protein] synthase (n-C6:0) | Butyryl-ACP (n-C4:0ACP) + H+ + Malonyl-[acyl-carrier protein] -> 3-Oxohexanoyl-[acyl-carrier protein] + acyl carrier protein + CO2 | cytosol | 2.3.1.86 | g.209093.CDS.5842 and g.209093.CDS.5632 | -
3-oxoacyl-[acyl-carrier-protein] reductase (n-C6:0) | 3-Oxohexanoyl-[acyl-carrier protein] + H+ + NADPH <-> (R)-3-Hydroxyhexanoyl-[acyl-carrier protein] + NADP+ | cytosol | 1.1.1.100, 2.3.1.-, 2.3.1.85 | g.209093.CDS.1406 or g.209093.CDS.1030 or g.209093.CDS.2718 or g.209093.CDS.5702 or g.209093.CDS.3921 or g.209093.CDS.2673 | -
3-hydroxyacyl-[acyl-carrier-protein] dehydratase (n-C6:0) | (R)-3-Hydroxyhexanoyl-[acyl-carrier protein] -> H2O + trans-Hex-2-enoyl-[acyl-carrier protein] | cytosol | 2.3.1.-, 2.3.1.85, 2.3.1.86 | g.209093.CDS.5160 | -
6-methyl-heptanoyl-ACPmalonyl-[acyl-carrier-protein] C-acyltransferase (decarboxylating) | 6-methyl-heptanoyl-ACP + H+ + Malonyl-[acyl-carrier protein] -> 8-methyl-3-oxo-nonanoyl-ACP + acyl carrier protein + CO2 | cytosol | - | g.209093.CDS.5842 and g.209093.CDS.5632 | -
8-methyl-3-oxo-nonanoyl-ACPNADP+ oxidoreductase | 8-methyl-3-oxo-nonanoyl-ACP + H+ + NADPH <-> 8-methyl-3-hydroxy-nonanoyl-ACP + NADP+ | cytosol | - | g.209093.CDS.1406 or g.209093.CDS.1030 or g.209093.CDS.2718 or g.209093.CDS.5702 or g.209093.CDS.3921 or g.209093.CDS.2673 | -
8-methyl-3-hydroxy-nonanoyl-ACP hydro-lyase | 8-methyl-3-hydroxy-nonanoyl-ACP -> 8-methyl-trans-non-2-enoyl-ACP + H2O | cytosol | - | g.209093.CDS.5160 | -
3-oxoacyl-[acyl-carrier-protein] synthase (n-C8:0) | H+ + Hexanoyl-ACP (n-C6:0ACP) + Malonyl-[acyl-carrier protein] -> 3-Oxooctanoyl-[acyl-carrier protein] + acyl carrier protein + CO2 | cytosol | 2.3.1.86 | g.209093.CDS.5632 and g.209093.CDS.5842 | -
3-oxoacyl-[acyl-carrier-protein] reductase (n-C8:0) | 3-Oxooctanoyl-[acyl-carrier protein] + H+ + NADPH <-> (R)-3-Hydroxyoctanoyl-[acyl-carrier protein] + NADP+ | cytosol | 1.1.1.100, 2.3.1.-, 2.3.1.85 | g.209093.CDS.1030 or g.209093.CDS.1406 or g.209093.CDS.2718 or g.209093.CDS.5702 or g.209093.CDS.3921 or g.209093.CDS.2673 | -
3-hydroxyacyl-[acyl-carrier-protein] dehydratase (n-C8:0) | (R)-3-Hydroxyoctanoyl-[acyl-carrier protein] -> H2O + trans-Oct-2-enoyl-[acyl-carrier protein] | cytosol | 2.3.1.-, 2.3.1.85, 2.3.1.86 | g.209093.CDS.5160 | -
8-methyl-nonanoyl-ACPmalonyl-[acyl-carrier-protein] C-acyltransferase (decarboxylating) | 8-methyl-nonanoyl-ACP + H+ + Malonyl-[acyl-carrier protein] -> 10-methyl-3-oxo-undecanoyl-ACP + acyl carrier protein + CO2 | cytosol | - | g.209093.CDS.5842 and g.209093.CDS.5632 | -
10-methyl-3-oxo-undecanoyl-ACPNADP+ oxidoreductase | 10-methyl-3-oxo-undecanoyl-ACP + H+ + NADPH <-> 10-methyl-3-hydroxy-undecanoyl-ACP + NADP+ | cytosol | - | g.209093.CDS.3921 or g.209093.CDS.2673 or g.209093.CDS.5702 or g.209093.CDS.2718 or g.209093.CDS.1406 or g.209093.CDS.1030 | -
10-methyl-3-hydroxy-undecanoyl-ACP hydro-lyase | 10-methyl-3-hydroxy-undecanoyl-ACP -> 10-methyl-trans-undec-2-enoyl-ACP + H2O | cytosol | - | g.209093.CDS.5160 | -
3-hydroxyacyl-CoA ((R)-3-hydroxybutanoyl-CoA) | (R)-3-hydroxybutanoyl-CoA(4-) <-> crotonoyl-CoA(4-) + H2O | cytosol | - | g.209093.CDS.191 | -
fatty-acid--CoA ligase (tetradecanoate) | ATP + CoA + tetradecanoate (n-C14:0) <-> AMP + Diphosphate + Tetradecanoyl-CoA (n-C14:0CoA) | cytosol | - | g.209093.CDS.4483 or g.209093.CDS.948 or g.209093.CDS.1875 or g.209093.CDS.6359 or g.209093.CDS.2252 or g.209093.CDS.4627 or g.209093.CDS.362 | -
fatty-acid--CoA ligase (hexadecanoate) | ATP + CoA + Hexadecanoate (n-C16:0) <-> AMP + Palmitoyl-CoA (n-C16:0CoA) + Diphosphate | cytosol | 6.2.1.3 | g.209093.CDS.362 or g.209093.CDS.4627 or g.209093.CDS.2252 or g.209093.CDS.6359 or g.209093.CDS.1875 or g.209093.CDS.948 or g.209093.CDS.4483 | -
Fatty-Acid- Coenzyme A Ligase (Hexadecenoate) | ATP + CoA + Hexadecenoate (n-C16:1) <-> AMP + Hexadecenoyl-CoA (n-C16:1CoA) + Diphosphate | cytosol | - | g.209093.CDS.1875 or g.209093.CDS.6359 or g.209093.CDS.4483 or g.209093.CDS.948 or g.209093.CDS.362 or g.209093.CDS.2252 or g.209093.CDS.4627 | -
fatty-acid--CoA ligase (octadecanoate) | ATP + CoA + octadecanoate (n-C18:0) <-> AMP + Diphosphate + Stearoyl-CoA (n-C18:0CoA) | cytosol | 6.2.1.3 | g.209093.CDS.4627 or g.209093.CDS.2252 or g.209093.CDS.362 or g.209093.CDS.4483 or g.209093.CDS.948 or g.209093.CDS.1875 or g.209093.CDS.6359 | -
fatty-acid--CoA ligase (octadecenoate) | ATP + CoA + octadecenoate (n-C18:1) <-> AMP + Octadecenoyl-CoA (n-C18:1CoA) + Diphosphate | cytosol | - | g.209093.CDS.2252 or g.209093.CDS.4627 or g.209093.CDS.362 or g.209093.CDS.4483 or g.209093.CDS.948 or g.209093.CDS.1875 or g.209093.CDS.6359 | -
fatty-acid--CoA ligase (ANTEISO15) | ATP + CoA + Fatty acid (Anteiso-C15:0) <-> fa4coa,Anteiso-C15:0 CoA Anteisopentadecanoyl-CoA + AMP + Diphosphate | cytosol | - | g.209093.CDS.948 or g.209093.CDS.4483 or g.209093.CDS.6359 or g.209093.CDS.1875 or g.209093.CDS.4627 or g.209093.CDS.2252 or g.209093.CDS.362 | -
fatty-acid--CoA ligase (ANTEISO17) | ATP + CoA + Fatty acid (Anteiso-C17:0) <-> fa12coa,Anteiso-C17:0 CoA Anteisoheptadecanoyl-CoA + AMP + Diphosphate | cytosol | - | g.209093.CDS.2252 or g.209093.CDS.4627 or g.209093.CDS.362 or g.209093.CDS.948 or g.209093.CDS.4483 or g.209093.CDS.6359 or g.209093.CDS.1875 | -
fatty-acid--CoA ligase (ISO14) | ATP + CoA + Fatty acid (Iso-C14:0) <-> AMP + fa1coa,Iso-C14:0 CoA Isotetradecanoyl-CoA + Diphosphate | cytosol | - | g.209093.CDS.948 or g.209093.CDS.4483 or g.209093.CDS.6359 or g.209093.CDS.1875 or g.209093.CDS.4627 or g.209093.CDS.2252 or g.209093.CDS.362 | -
fatty-acid--CoA ligase (ISO15) | ATP + CoA + Fatty acid (Iso-C15:0) <-> AMP + fa3coa,Iso-C15:0 CoA Isopentadecanoyl-CoA + Diphosphate | cytosol | - | g.209093.CDS.4483 or g.209093.CDS.948 or g.209093.CDS.1875 or g.209093.CDS.6359 or g.209093.CDS.4627 or g.209093.CDS.2252 or g.209093.CDS.362 | -
fatty-acid--CoA ligase (ISO16) | ATP + CoA + Fatty acid (iso-C16:0) <-> AMP + fa6coa,Iso-C16:0 CoA Isohexadecanoyl-CoA + Diphosphate | cytosol | - | g.209093.CDS.6359 or g.209093.CDS.1875 or g.209093.CDS.948 or g.209093.CDS.4483 or g.209093.CDS.362 or g.209093.CDS.4627 or g.209093.CDS.2252 | -
fatty-acid--CoA ligase (ISO17) | ATP + CoA + Fatty acid (Iso-C17:0) <-> AMP + fa11coa, Iso-C17:0 CoA Isoheptadecanoyl-CoA + Diphosphate | cytosol | - | g.209093.CDS.362 or g.209093.CDS.2252 or g.209093.CDS.4627 or g.209093.CDS.6359 or g.209093.CDS.1875 or g.209093.CDS.948 or g.209093.CDS.4483 | -
3-hydroxyacyl-CoA dehydrogenase (acetoacetyl-CoA) | Acetoacetyl-CoA + H+ + NADH <-> (S)-3-hydroxybutanoyl-CoA(4-) + NAD+ | cytosol | 1.1.1.35 | (g.209093.CDS.86 and unknown gene) or g.209093.CDS.86 | -
3-hydroxyacyl-CoA dehydrogenase (3-oxohexanoyl-CoA) | 3-Oxohexanoyl-CoA + H+ + NADH <-> (S)-3-Hydroxyhexanoyl-CoA + NAD+ | cytosol | 1.1.1.211, 1.1.1.35 | (unknown gene and g.209093.CDS.86) or g.209093.CDS.86 | -
3-hydroxyacyl-CoA dehydrogenase (3-oxooctanoyl-CoA) | 3-Oxooctanoyl-CoA + H+ + NADH <-> (S)-3-Hydroxyoctanoyl-CoA + NAD+ | cytosol | 1.1.1.211, 1.1.1.35 | (unknown gene and g.209093.CDS.86) or g.209093.CDS.86 | -
3-hydroxyacyl-CoA dehydrogenase (3-oxodecanoyl-CoA) | 3-Oxodecanoyl-CoA + H+ + NADH <-> (S)-3-Hydroxydecanoyl-CoA + NAD+ | cytosol | 1.1.1.211, 1.1.1.35 | (unknown gene and g.209093.CDS.86) or g.209093.CDS.86 | -
3-hydroxyacyl-CoA dehydrogenase (3-oxododecanoyl-CoA) | 3-Oxododecanoyl-CoA + H+ + NADH <-> (S)-3-Hydroxydodecanoyl-CoA + NAD+ | cytosol | 1.1.1.211, 1.1.1.35 | (g.209093.CDS.86 and unknown gene) or g.209093.CDS.86 | -
3-hydroxyacyl-CoA dehydrogenase (3-oxotetradecanoyl-CoA) | 3-Oxotetradecanoyl-CoA + H+ + NADH <-> (S)-3-Hydroxytetradecanoyl-CoA + NAD+ | cytosol | 1.1.1.211, 1.1.1.35 | (g.209093.CDS.86 and unknown gene) or g.209093.CDS.86 | -
3-hydroxyacyl-CoA dehydrogenase (3-oxohexadecanoyl-CoA) | 3-oxopalmitoyl-CoA(4-) + H+ + NADH <-> (S)-3-Hydroxyhexadecanoyl-CoA + NAD+ | cytosol | 1.1.1.211, 1.1.1.35 | (g.209093.CDS.86 and unknown gene) or g.209093.CDS.86 | -
3-hydroxyacyl-CoA dehydrogenase (2-Methylacetoacetyl-CoA) | (2S,3S)-3-hydroxy-2-methylbutanoyl-CoA(4-) + NAD+ <-> 2-methylacetoacetyl-CoA(4-) + H+ + NADH | cytosol | 1.1.1.178, 1.1.1.35 | (g.209093.CDS.86 and unknown gene) or g.209093.CDS.86 | -
3-hydroxyadipyl-CoA dehydrogenase (NADH) | (3S)-3-Hydroxyadipyl-CoA + NAD+ -> H+ + NADH + 3-Oxoadipyl-CoA | cytosol | 1.1.1.157, 1.1.1.35 | (unknown gene and g.209093.CDS.86) or g.209093.CDS.86 | -
beta-ketoacyl-ACP synthase | Acetyl-ACP + H+ + Malonyl-[acyl-carrier protein] -> acyl carrier protein + Acetoacetyl-ACP + CO2 | cytosol | 2.3.1.-, 2.3.1.179, 2.3.1.180 | g.209093.CDS.5842 and g.209093.CDS.5632 | -
3-oxoacyl-[acyl-carrier-protein] reductase (n-C4:0) | Acetoacetyl-ACP + H+ + NADPH <-> (3R)-3-Hydroxyacyl-[acyl-carrier protein] + NADP+ | cytosol | 1.1.1.100 | g.209093.CDS.1030 or g.209093.CDS.1406 or g.209093.CDS.2718 or g.209093.CDS.5702 or g.209093.CDS.2673 or g.209093.CDS.3921 | -
3-hydroxyacyl-[acyl-carrier-protein] dehydratase (n-C4:0) | (3R)-3-Hydroxyacyl-[acyl-carrier protein] -> But-2-enoyl-[acyl-carrier protein] + H2O | cytosol | 4.2.1.58 | g.209093.CDS.5160 | -
3-hydroxy-palmetoyl-ACP synthesis | 2 H+ + Malonyl-[acyl-carrier protein] + Myristoyl-ACP (n-C14:0ACP) + NADPH -> R-3-hydroxypalmitoyl-[acyl-carrier protein] + acyl carrier protein + CO2 + NADP+ | cytosol | - | - | -